Biosynthesis of enediyne antibiotics - Streptomyces sp. 769
KEGG pathway stre01059
Organism: Streptomyces sp. 769 (Prokaryotes > Bacteria > Actinomycetota > Streptomyces)
The steps and any description are KEGG's general ones. This genome's genes are matched to them by orthology.
Class: Metabolism > Metabolism of terpenoids and polyketides

[Reactions]
  2-Hydroxy-5-methyl-1-naphthoate => 2,7-Dihydroxy-5-methyl-1-naphthoate. 2-Hydroxy-5-methyl-1-naphthoate + 2 Reduced ferredoxin + 2 H+ + Oxygen <=> 2,7-Dihydroxy-5-methyl-1-naphthoate + 2 Oxidized ferredoxin + H2O (R10796, EC 1.14.15.31). Catalysed by 2-hydroxy-5-methyl-1-naphthoate 7-hydroxylase: GZL_05877, GZL_08215.
  (S)-beta-Tyrosyl-[pcp] => (S)-3-Chloro-beta-tyrosyl-[pcp]. (S)-beta-Tyrosyl-[pcp] + FADH2 + Cl- + Oxygen + H+ <=> (S)-3-Chloro-beta-tyrosyl-[pcp] + FAD + 2 H2O (R11368, EC 1.14.19.-). Catalysed by FAD-dependent halogenase: GZL_07290.
  (R)-2-Aza-beta-tyrosyl-[pcp] => (R)-2-Aza-3-chloro-beta-tyrosyl-[pcp]. (R)-2-Aza-beta-tyrosyl-[pcp] + FADH2 + Cl- + Oxygen + H+ <=> (R)-2-Aza-3-chloro-beta-tyrosyl-[pcp] + FAD + 2 H2O (R11393, EC 1.14.19.-). Catalysed by FAD-dependent halogenase: GZL_07290.
  NDP-2-amino-4-oxo-2,6-dideoxy-D-galactose <=> NDP-2-amino-2,6-dideoxy-D-galactose (R11433). Catalysed by NDP-hexose 4-ketoreductase: GZL_03529.

[Other genes on the map]
  GZL_00966: epoxide hydrolase [K21159]
  GZL_07923: epoxide hydrolase [K21159]
